Path2Models BMID000000142177: Glycine, serine and threonine metabolism
Organism: Listeria monocytogenes SLCC2378
19 reactions and 32 genes.
The model assigns no subsystems; reactions are grouped by the KEGG pathway of their KEGG reaction, so a group may be only a fragment of its pathway. Arrows are two-way because the pipeline did not curate directions.

1. ATP:L-aspartate 4-phosphotransferase (MNXR861_i), EC 2.7.2.4
   ATP + L-aspartate(1-) <=> 4-phosphonato-L-aspartic acid(2-) + ADP  (intracellular)
   Genes: LMOSLCC2378_1240 or LMOSLCC2378_1452 or LMOSLCC2378_2378

2. L-Aspartate-4-semialdehyde:NADP+ oxidoreductase (phosphorylating) (MNXR832_i), EC 1.2.1.11
   H(+) + 4-phosphonato-L-aspartic acid(2-) + NADPH <=> L-aspartate 4-semialdehyde + NADP(+) + phosphate  (intracellular)
   Genes: LMOSLCC2378_1453

3. L-Homoserine:NAD+ oxidoreductase (MNXR3044_i), EC 1.1.1.3
   H(+) + NADH(2-) + L-aspartate 4-semialdehyde <=> L-homoserine zwitterion + NAD(+)  (intracellular)
   Genes: LMOSLCC2378_2551

4. ATP:L-homoserine O-phosphotransferase (MNXR3047_i), EC 2.7.1.39
   H(+) + O-phosphonato-L-homoserine(2-) + ADP <=> ATP + L-homoserine zwitterion  (intracellular)
   Genes: LMOSLCC2378_2549

5. L-homoserine:NADP+ oxidoreductase (MNXR3045_i), EC 1.1.1.3
   H(+) + L-aspartate 4-semialdehyde + NADPH <=> L-homoserine zwitterion + NADP(+)  (intracellular)
   Genes: LMOSLCC2378_2551

6. 3-Phospho-D-glycerate:NAD+ 2-oxidoreductase (MNXR4184_i), EC 1.1.1.95
   H(+) + NADH(2-) + 3-phospho-hydroxypyruvate <=> 3-phospho-D-glycerate + NAD(+)  (intracellular)
   Genes: LMOSLCC2378_2842

7. 2-Phospho-D-glycerate 2,3-phosphomutase (MNXR4195_i), EC 5.4.2.1, 5.4.2.4
   3-phospho-D-glycerate <=> 2-phospho-D-glycerate  (intracellular)
   Genes: LMOSLCC2378_0288 or LMOSLCC2378_0542 or LMOSLCC2378_0580 or LMOSLCC2378_0581 or LMOSLCC2378_0925 or LMOSLCC2378_1256 or LMOSLCC2378_2236 or LMOSLCC2378_2459

8. ATP:(R)-glycerate 3-phosphotransferase (MNXR2756_i), EC 2.7.1.31
   H(+) + 3-phospho-D-glycerate + ADP <=> D-glycerate + ATP  (intracellular)
   Genes: LMOSLCC2378_2751 or LMOSLCC2378_2850

9. dihydrolipoylprotein:NAD+ oxidoreductase (MNXR2572_i), EC 1.8.1.4
   H(+) + NADH(2-) + lipoylprotein <=> dihydrolipoylprotein + NAD(+)  (intracellular)
   Genes: LMOSLCC2378_1073 or LMOSLCC2378_1384

10. S-aminomethyldihydrolipoylprotein:(6S)-tetrahydrofolate aminomethyltransferase (ammonia-forming) (MNXR55550_i), EC 2.1.2.10
   NH4(+) + dihydrolipoylprotein + (6R)-5,10-methylenetetrahydrofolate <=> (6S)-5,6,7,8-tetrahydrofolate + S(8)-aminomethyldihydrolipoylprotein  (intracellular)
   Genes: LMOSLCC2378_1361 or LMOSLCC2378_2543

11. glycine:lipoylprotein oxidoreductase (decarboxylating and acceptor-aminomethylating) (MNXR55549_i), EC 1.4.4.2
   CO(2) + S(8)-aminomethyldihydrolipoylprotein <=> glycine + lipoylprotein  (intracellular)
   Genes: LMOSLCC2378_1362 or LMOSLCC2378_1363

12. 5,10-Methylenetetrahydrofolate:glycine hydroxymethyltransferase (MNXR2619_i), EC 2.1.2.1
   (6R)-5,10-methylenetetrahydrofolate + H2O + glycine <=> L-serine + (6S)-5,6,7,8-tetrahydrofolate  (intracellular)
   Genes: LMOSLCC2378_2543 or LMOSLCC2378_1361

13. L-serine ammonia-lyase (MNXR4812_i), EC 4.2.1.13, 4.3.1.15, 4.3.1.17, 4.3.1.19
   NH4(+) + pyruvate <=> L-serine  (intracellular)
   Genes: LMOSLCC2378_1835 or LMOSLCC2378_1836 or LMOSLCC2378_2007

14. L-serine hydro-lyase [adding 1-C-(indol-3-yl)glycerol 3-phosphate; L-tryptophan and glyceraldehyde-3-phosphate-forming] (MNXR5139_i), EC 4.2.1.20
   H2O + D-glyceraldehyde 3-phosphate + L-tryptophan zwitterion <=> L-serine + (1S,2R)-1-C-(indol-3-yl)glycerol 3-phosphate(2-)  (intracellular)
   Genes: LMOSLCC2378_1645 or LMOSLCC2378_1646

15. L-Serine:glyoxylate aminotransferase (MNXR5465_i), EC 2.6.1.45
   L-serine + glyoxylate <=> glycine + 3-hydroxypyruvate  (intracellular)
   Genes: LMOSLCC2378_2543

16. 3-Phosphoserine:2-oxoglutarate aminotransferase (MNXR32268_i), EC 2.6.1.52
   2-oxoglutarate + O-phospho-L-serine <=> 3-phospho-hydroxypyruvate + L-glutamate  (intracellular)
   Genes: LMOSLCC2378_2843

17. L-threonine ammonia-lyase (2-oxobutanoate-forming) (MNXR5058_i), EC 4.3.1.19
   NH4(+) + 2-oxobutanoate <=> L-threonine zwitterion  (intracellular)
   Genes: LMOSLCC2378_2007

18. O-phospho-L-homoserine phosphate-lyase (adding water;L-threonine-forming) (MNXR5064_i), EC 4.2.3.1, 4.2.99.2
   O-phosphonato-L-homoserine(2-) + H2O <=> L-threonine zwitterion + phosphate  (intracellular)
   Genes: LMOSLCC2378_2550

19. Trimethylaminoacetate:L-homosysteine S-methyltransferase (MNXR949_i), EC 2.1.1.5
   homocysteine zwitterion + betaine <=> N,N-dimethylglycine zwitterion + L-methionine zwitterion  (intracellular)
   Genes: LMOSLCC2378_1699 or LMOSLCC2378_1702